Cardiolipin Biosynthesis CL(8:0/13:0/i-17:0/i-21:0) (SMP0307096)

Organism: Mus musculus
Category: Metabolite Pathway / Metabolic

Description
Cardiolipin (CL) is an important component of the inner mitochondrial membrane where it constitutes about 20% of the total lipid composition. It is essential for the optimal function of numerous enzymes that are involved in mitochondrial energy metabolism (Wikipedia). Cardiolipin biosynthesis occurs mainly in the mitochondria, but there also exists an alternative synthesis route for CDP-diacylglycerol that takes place in the endoplasmic reticulum. This second route may supplement this pathway. All membrane-localized enzymes are coloured dark green in the image. First, dihydroxyacetone phosphate (or glycerone phosphate) from glycolysis is used by the cytosolic enzyme glycerol-3-phosphate dehydrogenase [NAD(+)] to synthesize sn-glycerol 3-phosphate. Second, the mitochondrial outer membrane enzyme glycerol-3-phosphate acyltransferase esterifies an acyl-group to the sn-1 position of sn-glycerol 3-phosphate to form 1-acyl-sn-glycerol 3-phosphate (lysophosphatidic acid or LPA). Third, the enzyme 1-acyl-sn-glycerol-3-phosphate acyltransferase converts LPA into phosphatidic acid (PA or 1,2-diacyl-sn-glycerol 3-phosphate) by esterifying an acyl-group to the sn-2 position of the glycerol backbone. PA is then transferred to the inner mitochondrial membrane to continue cardiolipin synthesis. Fourth, magnesium-dependent phosphatidate cytidylyltransferase catalyzes the conversion of PA into CDP-diacylglycerol. Fifth, CDP-diacylglycerol--glycerol-3-phosphate 3-phosphatidyltransferase synthesizes phosphatidylglycerophosphate (PGP). Sixth, phosphatidylglycerophosphatase and protein-tyrosine phosphatase dephosphorylates PGP to form phosphatidylglycerol (PG). Last, cardiolipin synthase catalyzes the synthesis of cardiolipin by transferring a phosphatidyl group from a second CDP-diacylglycerol to PG. It requires a divalent metal cation cofactor.

References
PMID 3027100, PMID 3755721, PMID 3015943, PMID 1721057, PMID 16682971, PMID 16141072